Pyrimidine synthesis in Escherichia coli KTE78
Subsystem of AGORA2 Escherichia coli KTE78, a genome-scale metabolic model of Escherichia coli KTE78, version 2.01. It holds 23 reactions and 22 genes.

1. Carbamoyl-Phosphate Synthase (Glutamine-Hydrolysing), EC 6.3.5.5
   2 ATP + L-glutamine + H2O + Bicarbonate => 2 ADP + Carbamoyl phosphate + L-glutamate + 2 H+ + phosphate  (cytosol)
   Genes: 1182685.3.484_4.peg or 1182685.3.485_1.peg
   Rhea 18636; KEGG R00575; MetaNetX MNXR96485

2. aspartate carbamoyltransferase, EC 2.1.3.2
   L-aspartate + Carbamoyl phosphate => N-Carbamoyl-L-aspartate + H+ + phosphate  (cytosol)
   Genes: 1182685.3.247_5.peg
   Rhea 20016; KEGG R01397; MetaNetX MNXR96080

3. Dihydroorotase, EC 3.5.2.3
   (S)-dihydroorotate + H2O <=> N-Carbamoyl-L-aspartate + H+  (cytosol)
   Genes: 1182685.3.1604_6.peg
   Rhea 24299; KEGG R01993; MetaNetX MNXR97428

4. CTP Synthase (Glutamine), EC 6.3.4.2
   ATP + L-glutamine + H2O + UTP => ADP + CTP + L-glutamate + 2 H+ + phosphate  (cytosol)
   Genes: 1182685.3.3263_19.peg
   Rhea 26429; KEGG R00573; MetaNetX MNXR96945

5. dihydoorotic acid dehydrogenase (quinone8), EC 1.3.5.2
   (S)-dihydroorotate + Ubiquinone-8 => Orotate + Ubiquinol-8  (cytosol)
   Genes: 1182685.3.1414_7.peg
   MetaNetX MNXR68704

6. Orotidine-5-phosphate pyrophosphate phosphoribosyltransferase, EC 2.4.2.10
   Orotate + 5-Phospho-alpha-D-ribose 1-diphosphate => Orotidine 5-phosphate + Diphosphate  (cytosol)
   Genes: 1182685.3.4228_13.peg
   MetaNetX MNXR69599

7. Orotidine-5-Phosphate Decarboxylase, EC 4.1.1.23
   H+ + Orotidine 5-phosphate => CO2 + UMP  (cytosol)
   Genes: 1182685.3.1819_14.peg
   Rhea 11599; KEGG R00965; MetaNetX MNXR102190

8. dihydroorotic acid (menaquinone-8), EC 1.3.5.2
   (S)-dihydroorotate + Menaquinone 8 => Menaquinol 8 + Orotate  (cytosol)
   Genes: 1182685.3.1414_7.peg
   MetaNetX MNXR26702

9. Uridine Kinase (ATP:Uridine), EC 2.7.1.213, 2.7.1.48
   ATP + Uridine => ADP + H+ + UMP  (cytosol)
   Genes: A1US_RS09940 or WP_001295424.1 or (WP_001578890.1 or A1US_RS06505)
   KEGG R00964; MetaNetX MNXR105162

10. cytidine kinase (dCTP:Cytidine), EC 2.7.1.48
   Cytidine + dCTP => CMP + dCDP + H+  (cytosol)
   Genes: A1US_RS09940 or (WP_001578890.1 or A1US_RS06505)
   MetaNetX MNXR73903

11. cytidine kinase (dUTP:Cytidine), EC 2.7.1.48
   Cytidine + dUTP => CMP + dUDP + H+  (cytosol)
   Genes: A1US_RS09940 or (A1US_RS06505 or WP_001578890.1)
   MetaNetX MNXR73904

12. cytidine kinase (dATP:Cytidine), EC 2.7.1.48
   Cytidine + dATP => CMP + dADP + H+  (cytosol)
   Genes: A1US_RS09940 or (WP_001578890.1 or A1US_RS06505)
   MetaNetX MNXR59265

13. cytidine kinase (dGTP:Cytidine), EC 2.7.1.48
   Cytidine + dGTP => CMP + dGDP + H+  (cytosol)
   Genes: A1US_RS09940 or (WP_001578890.1 or A1US_RS06505)
   MetaNetX MNXR73843

14. cytidine kinase (dTTP:Cytidine), EC 2.7.1.48
   Cytidine + dTTP => CMP + dTDP + H+  (cytosol)
   Genes: A1US_RS09940 or (A1US_RS06505 or WP_001578890.1)
   MetaNetX MNXR73844

15. uridine kinase (GTP:Uridine), EC 2.7.1.48
   GTP + Uridine => GDP + H+ + UMP  (cytosol)
   Genes: A1US_RS09940 or WP_001295424.1 or (WP_001578890.1 or A1US_RS06505)
   KEGG R00968; MetaNetX MNXR105163

16. uridine kinase (ITP:Uridine), EC 2.7.1.48
   ITP(3-) + Uridine => H+ + IDP(3-) + UMP  (cytosol)
   Genes: A1US_RS09940 or WP_001295424.1 or (WP_001578890.1 or A1US_RS06505)
   KEGG R00970; MetaNetX MNXR105164

17. uridine kinase (UTP:Uridine), EC 2.7.1.48
   Uridine + UTP => H+ + UDP + UMP  (cytosol)
   Genes: A1US_RS09940 or (A1US_RS06505 or WP_001578890.1)
   MetaNetX MNXR73712

18. uridine kinase (dCTP:Uridine), EC 2.7.1.48
   dCTP + Uridine => dCDP + H+ + UMP  (cytosol)
   Genes: A1US_RS09940 or (WP_001578890.1 or A1US_RS06505)
   MetaNetX MNXR73895

19. uridine kinase (dUTP:Uridine), EC 2.7.1.48
   dUTP + Uridine => dUDP + H+ + UMP  (cytosol)
   Genes: A1US_RS09940 or (A1US_RS06505 or WP_001578890.1)
   MetaNetX MNXR73896

20. uridine kinase (dATP:Uridine), EC 2.7.1.48
   dATP + Uridine => dADP + H+ + UMP  (cytosol)
   Genes: A1US_RS09940 or (WP_001578890.1 or A1US_RS06505)
   MetaNetX MNXR59266

21. uridine kinase (dGTP:Uridine), EC 2.7.1.48
   dGTP + Uridine => dGDP + H+ + UMP  (cytosol)
   Genes: A1US_RS09940 or (A1US_RS06505 or WP_001578890.1)
   MetaNetX MNXR73814

22. uridine kinase (dTTP:Uridine), EC 2.7.1.48
   dTTP + Uridine => dTDP + H+ + UMP  (cytosol)
   Genes: A1US_RS09940 or (A1US_RS06505 or WP_001578890.1)
   MetaNetX MNXR73845

23. yUMP synthetase, EC 4.2.1.70
   alpha-D-Ribose 5-phosphate + uracil <=> H2O + Pseudouridine 5-phosphate  (cytosol)
   Genes: (A1US_RS08640 and A1US_RS04355) or ((WP_000079112.1 or A1US_RS07345) and A1US_RS14270 and A1US_RS13705 and A1US_RS09315 and (A1US_RS14515 or WP_000846343.1) and A1US_RS19745)
   MetaNetX MNXR70083

Genes: 1182685.3.247_5.peg, 1182685.3.484_4.peg, 1182685.3.485_1.peg, 1182685.3.3263_19.peg, 1182685.3.1414_7.peg, 1182685.3.1604_6.peg, 1182685.3.1819_14.peg, 1182685.3.4228_13.peg, A1US_RS09940, WP_001295424.1, WP_001578890.1, A1US_RS06505, A1US_RS08640, A1US_RS04355, WP_000079112.1, A1US_RS07345, A1US_RS14270, A1US_RS13705, A1US_RS09315, A1US_RS14515, WP_000846343.1, A1US_RS19745